Cofactor and Prosthetic Group Biosynthesis in Bacillus subtilis subsp. subtilis str. 168
Subsystem of RaH1_transposed_filled_constrained (YahyaFarooqi/AntiGEM), a genome-scale metabolic model of Bacillus subtilis subsp. subtilis str. 168. It holds 24 reactions and 24 genes.
The model file names no subsystems; reactions are grouped by the subsystem or pathway that their identifiers have in BiGG, VMH, KEGG or MetaCyc, so a group may be only a fragment of its pathway.

- Chorismate + L-Glutamine → 4-amino-4-deoxychorismate + L-Glutamate in the cytosol. 4-amino-4-deoxychorismate synthase (EC 2.6.1.85), encoded by pabB [BSU00740] and pabA [BSU00750].
- 4-amino-4-deoxychorismate → 4-Aminobenzoate + H+ + Pyruvate in the cytosol. 4-aminobenzoate synthase (EC 4.1.3.38), encoded by pabC [BSU00760].
- Glyceraldehyde 3-phosphate + H+ + Pyruvate → CO2 + 1-deoxy-D-xylulose 5-phosphate in the cytosol. 1-deoxy-D-xylulose 5-phosphate synthase (EC 2.2.1.7), encoded by dxs [BSU24270].
- 1-deoxy-D-xylulose 5-phosphate + H+ + NADPH → 2-C-methyl-D-erythritol 4-phosphate + NADP+ in the cytosol. 1-deoxy-D-xylulose reductoisomerase (EC 1.1.1.267), encoded by dxr [BSU16550].
- 2-C-methyl-D-erythritol 4-phosphate + CTP + H+ → 4-(cytidine 5'-diphospho)-2-C-methyl-D-erythritol + Diphosphate in the cytosol. 2-C-methyl-D-erythritol 4-phosphate cytidylyltransferase (EC 2.7.7.60), encoded by ispD [BSU00900].
- 4-(cytidine 5'-diphospho)-2-C-methyl-D-erythritol + ATP → 2-phospho-4-(cytidine 5'-diphospho)-2-C-methyl-D-erythritol + ADP + H+ in the cytosol. 4-(cytidine 5'-diphospho)-2-C-methyl-D-erythritol kinase (EC 2.7.1.148), encoded by ispE [BSU00460].
- 2-phospho-4-(cytidine 5'-diphospho)-2-C-methyl-D-erythritol → 2-C-methyl-D-erythritol 2,4-cyclodiphosphate + CMP in the cytosol. 2-C-methyl-D-erythritol 2,4-cyclodiphosphate synthase (EC 4.6.1.12), encoded by ispF [BSU00910].
- 2-C-methyl-D-erythritol 2,4-cyclodiphosphate + NADH → 1-hydroxy-2-methyl-2-(E)-butenyl 4-diphosphate + H2O + NAD+ in the cytosol. 2C-methyl-D-erythritol 2,4 cyclodiphosphate dehydratase, encoded by ispG [BSU25070].
- 1-hydroxy-2-methyl-2-(E)-butenyl 4-diphosphate + H+ + NADH → Dimethylallyl diphosphate + H2O + NAD+ in the cytosol. 1-hydroxy-2-methyl-2-(E)-butenyl 4-diphosphate reductase (dmpp) (EC 1.17.1.2), encoded by ispH [BSU25160].
- Dimethylallyl diphosphate + Isopentenyl diphosphate → Geranyl diphosphate + Diphosphate in the cytosol. Dimethylallyltranstransferase (EC 2.5.1.1), encoded by ispA [BSU24280].
- Geranyl diphosphate + Isopentenyl diphosphate → Farnesyl diphosphate + Diphosphate in the cytosol. Geranyltranstransferase (EC 2.5.1.10), encoded by ispA [BSU24280].
- 1-hydroxy-2-methyl-2-(E)-butenyl 4-diphosphate + H+ + NADH → H2O + Isopentenyl diphosphate + NAD+ in the cytosol. 1-hydroxy-2-methyl-2-(E)-butenyl 4-diphosphate reductase (ipdp) (EC 1.17.1.2), encoded by ispH [BSU25160].
- ATP + Dihydropteroate + L-Glutamate → ADP + 7,8-Dihydrofolate + H+ + Phosphate in the cytosol. Dihydrofolate synthase (EC 6.3.2.12, 6.3.2.17), encoded by folC [BSU28080].
- 7,8-Dihydrofolate + H+ + NADPH ⇌ NADP+ + 5,6,7,8-Tetrahydrofolate in the cytosol. Dihydrofolate reductase (EC 1.5.1.3), encoded by dfrA [BSU21810].
- L-Aspartate + O2 → Hydrogen peroxide + H+ + Iminoaspartate in the cytosol. L-aspartate oxidase (EC 1.4.3.16), encoded by nadB [BSU27870].
- Dihydroxyacetone phosphate + Iminoaspartate → 2 H2O + Phosphate + Quinolinate in the cytosol. Quinolinate synthase (EC 2.5.1.72), encoded by nadA [BSU27850].
- 2 H+ + 5-Phospho-alpha-D-ribose 1-diphosphate + Quinolinate → CO2 + Nicotinate D-ribonucleotide + Diphosphate in the cytosol. Nicotinate-nucleotide diphosphorylase (carboxylating) (EC 2.4.2.19), encoded by nadC [BSU27860].
- GTP + H2O → 2-Amino-4-hydroxy-6-(erythro-1,2,3-trihydroxypropyl)dihydropteridine triphosphate + Formate + H+ in the cytosol. GTP cyclohydrolase I (EC 3.5.4.16), encoded by folEA [BSU22780].
- ATP + NAD+ → ADP + H+ + NADP+ in the cytosol. NAD kinase (EC 2.7.1.23), encoded by ppnKA [BSU11610].
- ATP + Deamino-NAD+ + Ammonium → AMP + H+ + NAD+ + Diphosphate in the cytosol. NAD synthase (nh3) (EC 6.3.5.1, 6.3.1.5), encoded by nadE [BSU03130].
- 2-Succinyl-6-hydroxy-2,4-cyclohexadiene-1-carboxylate → H2O + O-Succinylbenzoate in the cytosol. O-succinylbenzoate-CoA synthase (EC 4.2.1.113), encoded by menC [BSU30780].
- ATP + CoA + O-Succinylbenzoate → AMP + Diphosphate + O-Succinylbenzoyl-CoA in the cytosol. O-succinylbenzoate-CoA ligase (EC 6.2.1.26), encoded by menE [BSU30790].
- O-Succinylbenzoyl-CoA → CoA + 1,4-Dihydroxy-2-naphthoate in the cytosol. Naphthoate synthase (EC 4.1.3.36), encoded by menB [BSU30800].
- Chorismate ⇌ Isochorismate in the cytosol. Isochorismate synthase (EC 5.4.4.2), encoded by menF [BSU30830] or dhbC [BSU31990].

Genes: pabC, pabB, pabA, nadB, ispE, dfrA, folC, ispA, ispH, folEA, dxr, dxs, ispF, ppnKA, nadE, ispG, ispD, nadC, menB, nadA, menE, menC, menF, dhbC